Organism: Bacteroides graminisolvens DSM 19988 = JCM 15093
Category: Metabolite Pathway / Metabolic
Propagated by homology from SMP0000975

Description:
The biosynthesis of a enterobacterial common antigen can begin with a di-trans,octa-cis-undecaprenyl phosphate interacts with a Uridine diphosphate-N-acetylglucosamine through undecaprenyl-phosphate α-N-acetylglucosaminyl transferase resulting in a N-acetyl-α-D-glucosaminyl-diphospho-ditrans,octacis-undecaprenol and a Uridine 5'-monophosphate. The N-acetyl-α-D-glucosaminyl-diphospho-ditrans,octacis-undecaprenol then reacts with an UDP-ManNAcA from the Amino sugar and nucleotide sugar metabolism pathway. This reaction is metabolized by a UDP-N-acetyl-D-mannosaminuronic acid transferase resulting in a uridine 5' diphosphate, a hydrogen ion and a Undecaprenyl N-acetyl-glucosaminyl-N-acetyl-mannosaminuronate-4-acetamido-4,6-dideoxy-D-galactose pyrophosphate. Glucose 1 phosphate can be metabolize by interacting with a hydrogen ion and a thymidine 5-triphosphate by either reacting with a dTDP-glucose pyrophosphorylase or a dTDP-glucose pyrophosphorylase 2 resulting in the release of a pyrophosphate and a dTDP-D-glucose. The latter compound is then dehydrated through an dTDP-glucose 4,6-dehydratase 2 resulting in water and dTDP-4-dehydro-6-deoxy-D-glucose. The latter compound interacts with L-glutamic acid through a dTDP-4-dehydro-6-deoxy-D-glucose transaminase resulting in the release of oxoglutaric acid and dTDP-thomosamine. The latter compound interacts with acetyl-coa through a dTDP-fucosamine acetyltransferase resulting in a Coenzyme A, a hydrogen Ion and a TDP-Fuc4NAc. Undecaprenyl N-acetyl-glucosaminyl-N-acetyl-mannosaminuronate-4-acetamido-4,6-dideoxy-D-galactose pyrophosphate then interacts with a TDP--Fuc4NAc through a 4-acetamido-4,6-dideoxy-D-galactose transferase resulting in a hydrogen ion, a dTDP and a Undecaprenyl N-acetyl-glucosaminyl-N-acetyl-mannosaminuronate-4-acetamido-4,6-dideoxy-D-galactose pyrophosphate. This compound is then transported through a protein wzxE into the periplasmic space so that it can be incorporated into the outer membrane.

Pathway: Secondary Metabolites: Enterobacterial Common Antigen Biosynthesis (SMP0446341)